One subsystem of KG3 (YunliEricHsieh/IMIC), a genome-scale metabolic model of an organism or community that the file does not name: 10 reactions and 9 genes.
The model file names no subsystems; reactions are grouped by the subsystem or pathway that their identifiers have in BiGG, VMH, KEGG or MetaCyc, so a group may be only a fragment of its pathway.

1. N-acetylmuramate 6-phosphate hydro-lyase (N-acetyl-D-glucosamine 6-phosphate forming), EC 4.2.1.126
   H2O + MurNAc 6-phosphate <=> H+ + D-Lactate + N-Acetyl-D-glucosamine 6-phosphate  (cytosol)
   Genes: gene-HLX45_10570

2. N-Acetyl-D-glucosamine-6-phosphate amidohydrolase, EC 3.5.1.25
   H2O + N-Acetyl-D-glucosamine 6-phosphate <=> Acetate + D-Glucosamine phosphate  (cytosol)
   Genes: gene-HLX45_14325

3. D-glucosamine-6-phosphate aminohydrolase (ketol isomerizing), EC 3.5.99.6
   H2O + D-Glucosamine phosphate => NH3 + D-fructose-6-phosphate  (cytosol)
   Genes: gene-HLX45_14330

4. N-Acetyl-D-glucosamine 6-phosphate 2-epimerase, EC 5.1.3.9
   N-Acetyl-D-glucosamine 6-phosphate <=> N-Acetylmannosamine 6-phosphate  (cytosol)
   Genes: gene-HLX45_14315

5. chitobiose N-acetylglucosaminohydrolase, EC 3.2.1.52
   H2O + Chitobiose => 2 N-Acetyl-D-glucosamine  (cytosol)
   Genes: gene-HLX45_01865

6. Acetyl-CoA:D-glucosamine-1-phosphate N-acetyltransferase, EC 2.3.1.157
   Acetyl-CoA + D-Glucosamine1-phosphate => CoA + H+ + N-Acetyl-D-glucosamine1-phosphate  (cytosol)
   Genes: gene-HLX45_03995

7. UTP:N-acetyl-alpha-D-glucosamine-1-phosphate uridylyltransferase, EC 2.7.7.23
   UTP + N-Acetyl-D-glucosamine1-phosphate => PPi + UDP-N-acetylglucosamine  (cytosol)
   Genes: gene-HLX45_03995

8. UDP-N-acetyl-D-glucosamine 2-epimerase, EC 3.2.1.183, 5.1.3.14
   H2O + UDP-N-acetylglucosamine => UDP + N-Acetyl-D-mannosamine  (cytosol)
   Genes: gene-HLX45_02660

9. UDP-N-acetyl-D-glucosamine 2-epimerase, EC 5.1.3.14
   UDP-N-acetylglucosamine <=> UDP-N-acetyl-D-mannosamine  (cytosol)
   Genes: gene-HLX45_02660

10. Phosphoenolpyruvate:UDP-N-acetyl-D-glucosamine 1-carboxyvinyl-transferase, EC 2.5.1.7
   UDP-N-acetylglucosamine + Phosphoenolpyruvate => Phosphate + UDP-N-acetylglucosamine enolpyruvate  (cytosol)
   Genes: gene-HLX45_04980 and gene-HLX45_03030

Genes: gene-HLX45_02660, gene-HLX45_14325, gene-HLX45_10570, gene-HLX45_14330, gene-HLX45_14315, gene-HLX45_04980, gene-HLX45_03030, gene-HLX45_01865, gene-HLX45_03995

Subsystem: Amino sugar and nucleotide sugar metabolism